# Cardiolipin Biosynthesis CL(18:0/18:1(9Z)/18:2(9Z,12Z)/18:1(11Z)) (SMP0078381, PW079397)

Organism: Bos taurus
Category: Metabolite Pathway / Metabolic
Propagated by homology from SMP0028183

## Summary
Cardiolipin (CL) is an important component of the inner mitochondrial membrane where it constitutes about 20% of the total lipid composition. It is essential for the optimal function of numerous enzymes that are involved in mitochondrial energy metabolism. (Wikipedia) Cardiolipin biosynthesis occurs mainly in the mitochondria, but there also exists an alternative synthesis route for CDP-diacylglycerol that takes place in the endoplasmic reticulum. This second route may supplement this pathway. All membrane-localized enzymes are coloured dark green in the image. First, dihydroxyacetone phosphate (or glycerone phosphate) from glycolysis is used by the cytosolic enzyme glycerol-3-phosphate dehydrogenase [NAD(+)] to synthesize sn-glycerol 3-phosphate. Second, the mitochondrial outer membrane enzyme glycerol-3-phosphate acyltransferase esterifies an acyl-group to the sn-1 position of sn-glycerol 3-phosphate to form 1-acyl-sn-glycerol 3-phosphate (lysophosphatidic acid or LPA). Third, the enzyme 1-acyl-sn-glycerol-3-phosphate acyltransferase converts LPA into phosphatidic acid (PA or 1,2-diacyl-sn-glycerol 3-phosphate) by esterifying an acyl-group to the sn-2 position of the glycerol backbone. PA is then transferred to the inner mitochondrial membrane to continue cardiolipin synthesis. Fourth, magnesium-dependent phosphatidate cytidylyltransferase catalyzes the conversion of PA into CDP-diacylglycerol. Fifth, CDP-diacylglycerol--glycerol-3-phosphate 3-phosphatidyltransferase synthesizes phosphatidylglycerophosphate (PGP). Sixth, phosphatidylglycerophosphatase and protein-tyrosine phosphatase dephosphorylates PGP to form phosphatidylglycerol (PG). Last, cardiolipin synthase catalyzes the synthesis of cardiolipin by transferring a phosphatidyl group from a second CDP-diacylglycerol to PG. It requires a divalent metal cation cofactor.

## Proteins
Glycerol-3-phosphate dehydrogenase [NAD(+)], cytoplasmic (GPD1, Q5EA88); Phosphatidate cytidylyltransferase 2 (CDS2, A0JNC1); Dihydroxyacetone phosphate acyltransferase (GNPAT, A4IF87); CDP-diacylglycerol--glycerol-3-phosphate 3-phosphatidyltransferase, mitochondrial (PGS1, Q2KJ28); CRLS1 protein (CRLS1, A5PJS7); Protein tyrosine phosphatase, mitochondrial 1 (PTPMT1, Q2NKZ7); 1-acyl-sn-glycerol-3-phosphate acyltransferase delta (AGPAT4, Q5E9R2)

## Metabolites
CDP-DG(18:0/18:1(9Z)); CDP-DG(18:2(9Z,12Z)/18:1(11Z)); CL(18:0/18:1(9Z)/18:2(9Z,12Z)/18:1(11Z)); Coenzyme A; Cytidine monophosphate; Cytidine triphosphate; Dihydroxyacetone phosphate; Glycerol 3-phosphate; Hydrogen Ion; LPA(18:0/0:0); NAD; NADH; Oleoyl-CoA; PA(18:0/18:1(9Z)); PG(18:0/18:1(9Z)); PGP(18:0/18:1(9Z)); Phosphate; Pyrophosphate; Stearoyl-CoA; Water

## Reactions and transport
1. NADH + Dihydroxyacetone phosphate + Hydrogen Ion => NAD + Glycerol 3-phosphate; catalyst: Glycerol-3-phosphate dehydrogenase [NAD(+)], cytoplasmic (GPD1)
2. Stearoyl-CoA + Glycerol 3-phosphate => Coenzyme A + LPA(18:0/0:0); catalyst: Dihydroxyacetone phosphate acyltransferase (GNPAT)
3. LPA(18:0/0:0) + Oleoyl-CoA => Coenzyme A + PA(18:0/18:1(9Z)); catalyst: 1-acyl-sn-glycerol-3-phosphate acyltransferase delta (AGPAT4)
4. Transport: PA(18:0/18:1(9Z)) [Mitochondrial Outer Membrane] => PA(18:0/18:1(9Z)) [Mitochondrial Inner Membrane]
5. Cytidine triphosphate + PA(18:0/18:1(9Z)) => CDP-DG(18:0/18:1(9Z)) + Pyrophosphate; catalyst: Phosphatidate cytidylyltransferase 2 (CDS2); EC 2.7.7.41
6. CDP-DG(18:0/18:1(9Z)) + Glycerol 3-phosphate => Cytidine monophosphate + PGP(18:0/18:1(9Z)); catalyst: CDP-diacylglycerol--glycerol-3-phosphate 3-phosphatidyltransferase, mitochondrial (PGS1); EC 2.7.8.5
7. Water + PGP(18:0/18:1(9Z)) => PG(18:0/18:1(9Z)) + Phosphate; catalyst: Protein tyrosine phosphatase, mitochondrial 1 (PTPMT1)
8. PG(18:0/18:1(9Z)) + CDP-DG(18:2(9Z,12Z)/18:1(11Z)) => Cytidine monophosphate + CL(18:0/18:1(9Z)/18:2(9Z,12Z)/18:1(11Z)); catalyst: CRLS1 protein (CRLS1)

## Linked pathways
Glycolysis via Dihydroxyacetone phosphate

## References
PMID 22409430, PMID 16305752, PMID 19393038